One subsystem of Gut microbiome atlas model msp_0005, a genome-scale metabolic model of Escherichia coli (metagenomic species pangenome msp_0005): 12 reactions.
The model file names no subsystems; reactions are grouped by the subsystem or pathway that their identifiers have in BiGG, VMH, KEGG or MetaCyc, so a group may be only a fragment of its pathway.

reaction | equation | compartment | EC | gene rule | PMID
5'-deoxy-5-fluorocytidine aminohydrolase | NH3 + Doxifluridine => H2O + H+ + 5'-Deoxy-5-fluorocytidine | cytosol | 3.5.4.5 | - | -
5,6-dihydro-5-fluorouracil amidohydrolase | H2O + 5-Fluorodihydrouracil => H+ + 2-Fluoro-3-ureidopropionic acid | cytosol | 3.5.2.2 | - | -
5-fluorouridine:phosphate alpha-D-ribosyltransferase | Ribose 1-phosphate + 5-FU <=> Phosphate + H+ + 5-Fluorouridine | cytosol | 2.4.2.3 | - | -
ATP:5-fluorouridine 5'-phosphotransferase | ATP + 5-Fluorouridine <=> ADP + 5-Fluorouridine monophosphate | cytosol | 2.7.1.48 | - | -
5-fluorouridine monophosphate:diphosphate | PRPP + 5-FU => PPi + 5-Fluorouridine monophosphate | cytosol | 2.4.2.10 | - | -
ATP:5-fluorodeoxyuridine 5'-phosphotransferase | ATP + Floxuridine => ADP + 5-Fluorodeoxyuridine monophosphate | cytosol | 2.7.1.21 | - | -
6-thioinosine 5'-monophosphate:diphosphate | PRPP + Mercaptopurine <=> PPi + 6-Thioinosine 5'-monophosphate | cytosol | 2.4.2.8 | - | -
6-thioinosine 5'-monophosphate:NAD+ oxidoreductase | H2O + NAD + 6-Thioinosine 5'-monophosphate <=> NADH + H+ + 6-Thioxanthine 5'-monophosphate | cytosol | 1.1.1.205 | - | -
6-methylthiopurine 5'-monophosphate ribonucleotide:diphosphate | PRPP + 6-Methylmercaptopurine => PPi + 6-Methylthioinosine-5'-monophosphate | cytosol | 2.4.2.8 | - | -
6-thioguanosine monophosphate:diphosphate | PRPP + Thioguanine <=> PPi + 6-Thioguanosine monophosphate | cytosol | 2.4.2.8 | - | -
6-thioxanthine 5'-monophosphate:L-glutamine amido-ligase | PPi + AMP + L-Glutamate + H+ + 6-Thioguanosine monophosphate => H2O + ATP + L-Glutamine + 6-Thioxanthine 5'-monophosphate | cytosol | 6.3.5.2 | - | -
SN38 glucuronide glucuronosohydrolase | H2O + SN-38G => Glucuronate + SN-38 | cytosol | 3.2.1.31 | - | -

Subsystem: Drug metabolism - other enzymes